Riboflavin metabolism - Streptococcus pneumoniae AP200 (serotype 11A)
KEGG pathway snp00740
Organism: Streptococcus pneumoniae AP200 (serotype 11A) (Prokaryotes > Bacteria > Bacilli > Streptococcus)
Genes are placed on KEGG's reference pathway by orthology. The organism may not use every step.
Class: Metabolism > Metabolism of cofactors and vitamins

## Riboflavin biosynthesis, plants and bacteria, GTP => riboflavin/FMN/FAD (module M00125, complete in this genome)
Step 1: GTP => 2,5-Diamino-6-(5-phospho-D-ribosylamino)pyrimidin-4(3H)-one. GTP + 4 H2O <=> Formate + 2,5-Diamino-6-(5-phospho-D-ribosylamino)pyrimidin-4(3H)-one + 2 Orthophosphate (R00425, EC 3.5.4.25). Catalysed by 3,4-dihydroxy 2-butanone 4-phosphate synthase / GTP cyclohydrolase II: SPAP_0229.
Step 2: 2,5-Diamino-6-(5-phospho-D-ribosylamino)pyrimidin-4(3H)-one => 5-Amino-6-(5'-phosphoribosylamino)uracil. 2,5-Diamino-6-(5-phospho-D-ribosylamino)pyrimidin-4(3H)-one + H2O <=> 5-Amino-6-(5'-phosphoribosylamino)uracil + Ammonia (R03459, EC 3.5.4.26). Catalysed by diaminohydroxyphosphoribosylaminopyrimidine deaminase / 5-amino-6-(5-phosphoribosylamino)uracil reductase: SPAP_0231.
Step 3: 5-Amino-6-(5'-phosphoribosylamino)uracil => 5-Amino-6-(5'-phospho-D-ribitylamino)uracil. 5-Amino-6-(5'-phospho-D-ribitylamino)uracil + NADP+ <=> 5-Amino-6-(5'-phosphoribosylamino)uracil + NADPH + H+ (R03458, EC 1.1.1.193). Catalysed by diaminohydroxyphosphoribosylaminopyrimidine deaminase / 5-amino-6-(5-phosphoribosylamino)uracil reductase: SPAP_0231.
Step 4: 5-Amino-6-(5'-phospho-D-ribitylamino)uracil => 5-Amino-6-(1-D-ribitylamino)uracil. 5-Amino-6-(5'-phospho-D-ribitylamino)uracil + H2O <=> 5-Amino-6-(1-D-ribitylamino)uracil + Orthophosphate (R07280, EC 3.1.3.104). Catalysed by 5-amino-6-(5-phospho-D-ribitylamino)uracil phosphatase: SPAP_0333.
Step 5: New starting compound: D-Ribulose 5-phosphate => L-3,4-Dihydroxybutan-2-one 4-phosphate. D-Ribulose 5-phosphate <=> L-3,4-Dihydroxybutan-2-one 4-phosphate + Formate (R07281, EC 4.1.99.12). Catalysed by 3,4-dihydroxy 2-butanone 4-phosphate synthase / GTP cyclohydrolase II: SPAP_0229.
Step 6: 5-Amino-6-(1-D-ribitylamino)uracil + L-3,4-Dihydroxybutan-2-one 4-phosphate => 6,7-Dimethyl-8-(D-ribityl)lumazine. 5-Amino-6-(1-D-ribitylamino)uracil + L-3,4-Dihydroxybutan-2-one 4-phosphate <=> 6,7-Dimethyl-8-(D-ribityl)lumazine + 2 H2O + Orthophosphate (R04457, EC 2.5.1.78). Catalysed by 6,7-dimethyl-8-ribityllumazine synthase: SPAP_0228.
Step 7: 6,7-Dimethyl-8-(D-ribityl)lumazine => Riboflavin. 2 6,7-Dimethyl-8-(D-ribityl)lumazine <=> Riboflavin + 5-Amino-6-(1-D-ribitylamino)uracil (R00066, EC 2.5.1.9). Catalysed by riboflavin synthase: SPAP_0230.
Step 8: Riboflavin => FMN. ATP + Riboflavin <=> ADP + FMN (R00549, EC 2.7.1.26). Catalysed by riboflavin kinase / FMN adenylyltransferase: SPAP_1083.
Step 9: FMN => FAD. ATP + FMN <=> Diphosphate + FAD (R00161, EC 2.7.7.2). Catalysed by riboflavin kinase / FMN adenylyltransferase: SPAP_1083.

## Further reactions
- Dimethylallyl diphosphate => Dimethylallyl phosphate. Dimethylallyl diphosphate + H2O <=> Dimethylallyl phosphate + Orthophosphate (R12896, EC 3.6.1.-). Catalysed by ADP-ribose diphosphatase: SPAP_1025.
- Prenol => Dimethylallyl phosphate. Prenol + ATP <=> Dimethylallyl phosphate + ADP (R12897, EC 2.7.1.-). Catalysed by hydroxyethylthiazole kinase: SPAP_0693, SPAP_0700.

## Compounds on the reference map, across all species
FAD; GTP; FMN; D-Ribulose 5-phosphate; Dimethylallyl diphosphate; Riboflavin; Ribitol; Reduced riboflavin; 5-Amino-6-(5'-phosphoribosylamino)uracil; 2,5-Diamino-6-(5-phospho-D-ribosylamino)pyrimidin-4(3H)-one; FADH2; Prenol; Lumichrome; Reduced FMN; Dimethylbenzimidazole; 6,7-Dimethyl-8-(D-ribityl)lumazine; 5-Amino-6-(5'-phospho-D-ribitylamino)uracil; 5-Amino-6-(1-D-ribitylamino)uracil; 7-Hydroxy-6-methyl-8-ribityllumazine; L-3,4-Dihydroxybutan-2-one 4-phosphate; 2-Amino-5-formylamino-6-(5-phospho-D-ribosylamino)pyrimidin-4(3H)-one; 2,5-Diamino-6-(5-phospho-D-ribitylamino)pyrimidin-4(3H)-one; Dimethylallyl phosphate; Prenylated FMNH2

## Modules complete in this genome
- Riboflavin biosynthesis, plants and bacteria, GTP => riboflavin/FMN/FAD (M00125)

## Related pathways
- Pentose phosphate pathway; Pentose and glucuronate interconversions; Purine metabolism; Porphyrin metabolism; Terpenoid backbone biosynthesis
